Dioxin degradation in Mycobacterium tuberculosis (strain ATCC 25177 / H37Ra)
Subsystem of Path2Models BMID000000140923, a genome-scale metabolic model of Mycobacterium tuberculosis (strain ATCC 25177 / H37Ra). It holds 4 reactions and 12 genes.
The model assigns no subsystems; reactions are grouped by the KEGG pathway of their KEGG reaction, so a group may be only a fragment of its pathway. Arrows are two-way because the pipeline did not curate directions.

1. acetaldehyde:NAD+ oxidoreductase (CoA-acetylating) (MNXR353_i), EC 1.2.1.10
   H(+) + NADH(2-) + acetyl-CoA(4-) <=> CoA + acetaldehyde + NAD(+)  (intracellular)
   Genes: MRA_3574 or MetaCyc_GJ8N_157_MONOMER or MetaCyc_GJ8N_233_MONOMER or MetaCyc_GJ8N_471_MONOMER or MetaCyc_GJ8N_2982_MONOMER or MetaCyc_GJ8N_3684_MONOMER

2. 4-hydroxy-2-oxopentanoate pyruvate-lyase (acetaldehyde-forming) (MNXR2997_i), EC 4.1.3.39
   pyruvate + acetaldehyde <=> 4-hydroxy-2-oxopentanoate  (intracellular)
   Genes: MRA_3509 or MRA_3573 or MetaCyc_GJ8N_3619_MONOMER or MetaCyc_GJ8N_3683_MONOMER

3. R02601 (MNXR3976_i), EC 4.2.1.-, 4.2.1.80
   H2O + 2-Hydroxy-2,4-pentadienoate <=> 4-hydroxy-2-oxopentanoate  (intracellular)
   Genes: MRA_3575 or MetaCyc_GJ8N_3685_MONOMER

4. 4-Oxalocrotonate carboxy-lyase (MNXR59375_i), EC 4.1.1.77
   H(+) + (3E)-2-oxohex-3-enedioate <=> CO(2) + 2-Hydroxy-2,4-pentadienoate  (intracellular)
   Genes: MetaCyc_GJ8N_3685_MONOMER